Pathway: Polyketide sugar unit biosynthesis - Yersinia hibernica LC20
KEGG pathway yel00523
Organism: Yersinia hibernica LC20 (Prokaryotes > Bacteria > Enterobacteria > Yersinia)
Genes are placed on KEGG's reference pathway by orthology. The organism may not use every step.
Only part of this genome's gene assignments is listed here.
Class: Metabolism > Metabolism of terpenoids and polyketides

dTDP-L-Rha biosynthesis, Glc-1P => dTDP-L-Rha (module M00793, partly present)
Step 1: D-Glucose 1-phosphate => dTDP-glucose. dTTP + D-Glucose 1-phosphate <=> Diphosphate + dTDP-glucose (R02328, EC 2.7.7.24). Catalysed by glucose-1-phosphate thymidylyltransferase: rfbA (LC20_05068).
Step 2: dTDP-glucose => dTDP-4-oxo-6-deoxy-D-glucose. dTDP-glucose <=> dTDP-4-oxo-6-deoxy-D-glucose + H2O (R06513, EC 4.2.1.46). Catalysed by dTDP-glucose 4,6-dehydratase: LC20_05070.
Step 3: dTDP-4-oxo-6-deoxy-D-glucose => dTDP-4-dehydro-beta-L-rhamnose. Reaction R06514.
Step 4: dTDP-4-dehydro-beta-L-rhamnose => dTDP-L-rhamnose. Reaction R02777.
